One subsystem of DP (cumbof/muODE), a genome-scale metabolic model of an organism or community that the file does not name: 86 reactions and 13 genes.

- 2-Oxoglutarate + L-Leucine <-> L-Glutamate + 4MOP in the cytosol. L-Leucine:2-oxoglutarate aminotransferase (EC 2.6.1.42), encoded by DS996359_1_534. KEGG R01090; MetaNetX MNXR96229.
- 2-Oxoglutarate + L-Valine <-> L-Glutamate + 3-Methyl-2-oxobutanoate in the cytosol. L-Valine:2-oxoglutarate aminotransferase (EC 2.6.1.42), encoded by DS996359_1_534. KEGG R01214; MetaNetX MNXR96230.
- 2-Oxoglutarate + L-Isoleucine <-> L-Glutamate + 3MOP in the cytosol. L-Isoleucine:2-oxoglutarate aminotransferase (EC 2.6.1.42), encoded by DS996359_1_534. KEGG R02199; MetaNetX MNXR96228.
- H+ + NADH + (2E)-Dodecenoyl-[acp] -> NAD + Dodecanoyl-ACP in the cytosol. Dodecanoyl-[acyl-carrier protein]:malonyl-CoA C-acyltransferase(decarboxylating, oxoacyl- and enoyl-reducing) (EC 2.3.1.85, 2.3.1.86), encoded by DS996351_1_210 or DS996353_1_35 or DS996354_1_40 or DS996359_1_150 or DS996359_1_69. KEGG R04724; MetaNetX MNXR109080.
- H+ + Dodecanoyl-ACP + Malonyl-acyl-carrierprotein- -> CO2 + 3-oxotetradecanoyl-acp + ACP in the cytosol. dodecanoyl-[acyl-carrier-protein]:malonyl-[acyl-carrier-protein] C-acyltransferase (decarboxylating) (EC 2.3.1.85, 2.3.1.86), encoded by DS996351_1_159 or DS996351_1_162 or DS996354_1_40 or DS996359_1_150 or DS996359_1_69. KEGG R04726; MetaNetX MNXR109082.
- NADP + HMA <-> H+ + NADPH + 3-oxotetradecanoyl-acp in the cytosol. (3R)-3-Hydroxytetradecanoyl-[acyl-carrier-protein]:NADP+ oxidoreductase (EC 2.3.1.85, 2.3.1.86), encoded by DS996351_1_161 or DS996351_1_210 or DS996354_1_40 or DS996359_1_150 or DS996359_1_69. KEGG R04566; MetaNetX MNXR94944.
- H2O + Dodecanoyl-ACP -> H+ + ACP + ddca in the cytosol. Dodecanoyl-[acyl-carrier-protein] hydrolase (EC 3.1.2.21), encoded by DS996359_1_105 or DS996359_1_125 or DS996359_1_515. KEGG R04014; MetaNetX MNXR108591.
- (R)-3-Hydroxybutanoyl-[acyl-carrier protein] -> H2O + But-2-enoyl-[acyl-carrier protein] in the cytosol. (3R)-3-Hydroxybutanoyl-[acyl-carrier-protein] hydro-lyase (EC 4.2.1.59), encoded by DS996359_1_729. KEGG R04428; MetaNetX MNXR94886.
- H+ + NADH + But-2-enoyl-[acyl-carrier protein] -> NAD + Butyryl-ACP in the cytosol. Butyryl-[acyl-carrier protein]:malonyl-CoA C-acyltransferase(decarboxylating, oxoacyl- and enoyl-reducing) (EC 2.3.1.85, 2.3.1.86), encoded by DS996351_1_210 or DS996353_1_35 or DS996354_1_40 or DS996359_1_150 or DS996359_1_69. KEGG R04429; MetaNetX MNXR108883.
- H+ + Butyryl-ACP + Malonyl-acyl-carrierprotein- -> CO2 + 3-Oxohexanoyl-[acp] + ACP in the cytosol. butyryl-[acyl-carrier protein]:malonyl-[acyl-carrier-protein] C-acyltransferase (decarboxylating) (EC 2.3.1.85, 2.3.1.86), encoded by DS996351_1_159 or DS996351_1_162 or DS996354_1_40 or DS996359_1_150 or DS996359_1_69. KEGG R04952; MetaNetX MNXR109245.
- NADP + D-3-Hydroxyhexanoyl-[acp] <-> H+ + NADPH + 3-Oxohexanoyl-[acp] in the cytosol. (3R)-3-Hydroxyhexanoyl-[acyl-carrier-protein]:NADP+ oxidoreductase (EC 2.3.1.85, 2.3.1.86), encoded by DS996351_1_161 or DS996351_1_210 or DS996354_1_40 or DS996359_1_150 or DS996359_1_69. KEGG R04953; MetaNetX MNXR94952.
- H+ + NADPH + But-2-enoyl-[acyl-carrier protein] -> NADP + Butyryl-ACP in the cytosol. Butyryl-[acyl-carrier protein]:malonyl-CoA C-acyltransferase(decarboxylating, oxoacyl- and enoyl-reducing and thioester-hydrolysing) (EC 1.3.1.10, 1.3.1.104, 1.3.1.39), encoded by DS996353_1_35. KEGG R04430; MetaNetX MNXR108884.
- (R)-3-Hydroxyacyl-[acyl-carrier protein] <-> H2O + But-2-enoyl-[acyl-carrier protein] in the cytosol. 3-hydroxyacyl-[acyl-carrier-protein] dehydratase (n-C4:0) (EC 4.2.1.59), encoded by DS996359_1_729.
- D-3-Hydroxyhexanoyl-[acp] <-> H2O + (2E)-Hexenoyl-[acp] in the cytosol. (3R)-3-Hydroxybutanoyl-[acyl-carrier-protein] hydro-lyase (EC 2.3.1.85, 2.3.1.86), encoded by DS996351_1_210 or DS996354_1_40 or DS996359_1_150 or DS996359_1_69 or DS996359_1_729. KEGG R04954; MetaNetX MNXR94887.
- H+ + NADH + (2E)-Hexenoyl-[acp] -> NAD + Hexanoyl-ACP in the cytosol. Hexanoyl-[acyl-carrier protein]:malonyl-CoA C-acyltransferase(decarboxylating, oxoacyl- and enoyl-reducing) (EC 2.3.1.85, 2.3.1.86), encoded by DS996351_1_210 or DS996353_1_35 or DS996354_1_40 or DS996359_1_150 or DS996359_1_69. KEGG R04955; MetaNetX MNXR109246.
- H+ + Hexanoyl-ACP + Malonyl-acyl-carrierprotein- -> CO2 + 3-oxooctanoyl-acp + ACP in the cytosol. hexanoyl-[acyl-carrier protein]:malonyl-[acyl-carrier-protein] C-acyltransferase (decarboxylating) (EC 2.3.1.85, 2.3.1.86), encoded by DS996351_1_159 or DS996351_1_162 or DS996354_1_40 or DS996359_1_150 or DS996359_1_69. KEGG R04957; MetaNetX MNXR109248.
- NADP + (R)-3-Hydroxyoctanoyl-[acyl-carrier protein] <-> H+ + NADPH + 3-oxooctanoyl-acp in the cytosol. (3R)-3-Hydroxyoctanoyl-[acyl-carrier-protein]:NADP+ oxidoreductase (EC 2.3.1.85, 2.3.1.86), encoded by DS996351_1_161 or DS996351_1_210 or DS996354_1_40 or DS996359_1_150 or DS996359_1_69. KEGG R04536; MetaNetX MNXR94953.
- H+ + NADPH + (2E)-Hexenoyl-[acp] -> NADP + Hexanoyl-ACP in the cytosol. Hexanoyl-[acyl-carrier protein]:oxoacyl- and enoyl-reducing and thioester-hydrolysing) (EC 2.3.1.85, 2.3.1.86), encoded by DS996351_1_210 or DS996353_1_35 or DS996354_1_40 or DS996359_1_150 or DS996359_1_69. KEGG R04956; MetaNetX MNXR109247.
- R-3-hydroxypalmitoyl-acyl-carrierprotein- <-> H2O + (2E)-Hexadecenoyl-[acp] in the cytosol. (3R)-3-Hydroxypalmitoyl-[acyl-carrier-protein] hydro-lyase (EC 2.3.1.85, 2.3.1.86), encoded by DS996351_1_210 or DS996354_1_40 or DS996359_1_150 or DS996359_1_69 or DS996359_1_729. KEGG R04544; MetaNetX MNXR94881.
- H+ + NADH + (2E)-Hexadecenoyl-[acp] -> NAD + hexadecanoyl-acp in the cytosol. Hexadecanoyl-[acyl-carrier protein]:malonyl-CoA C-acyltransferase(decarboxylating, oxoacyl- and enoyl-reducing) (EC 2.3.1.85, 2.3.1.86), encoded by DS996351_1_210 or DS996353_1_35 or DS996354_1_40 or DS996359_1_150 or DS996359_1_69. KEGG R04969; MetaNetX MNXR109258.
- H+ + NADPH + (2E)-Hexadecenoyl-[acp] -> NADP + hexadecanoyl-acp in the cytosol. Hexadecanoyl-[acyl-carrier protein:malonyl-CoA C-acyltransferase(decarboxylating, oxoacyl- and enoyl-reducing and thioester-hydrolysing) (EC 2.3.1.85, 2.3.1.86), encoded by DS996351_1_210 or DS996353_1_35 or DS996354_1_40 or DS996359_1_150 or DS996359_1_69. KEGG R04970; MetaNetX MNXR109259.
- H+ + NADH + (2E)-Hexadecenoyl-[acp] -> NAD + Palmitoyl-ACP in the cytosol. trans hexadecenoyl-[acp] reductase (EC 1.3.1.9), encoded by DS996353_1_35.
- H+ + NADPH + (2E)-Hexadecenoyl-[acp] <-> NADP + Palmitoyl-ACP in the cytosol. trans hexadecenoyl-[acp] reductase (NADPH, B-specific) (EC 1.3.1.10, 1.3.1.104, 1.3.1.39), encoded by DS996353_1_35.
- (R)-3-Hydroxyoctanoyl-[acyl-carrier protein] -> H2O + (2E)-Octenoyl-[acp] in the cytosol. (3R)-3-Hydroxybutanoyl-[acyl-carrier-protein] hydro-lyase (EC 2.3.1.85, 2.3.1.86), encoded by DS996351_1_210 or DS996354_1_40 or DS996359_1_150 or DS996359_1_69 or DS996359_1_729. KEGG R04537; MetaNetX MNXR94888.
- H+ + NADH + (2E)-Octenoyl-[acp] -> NAD + Octanoyl-ACP in the cytosol. Octanoyl-[acyl-carrier protein]:malonyl-CoA C-acyltransferase(decarboxylating, oxoacyl- and enoyl-reducing) (EC 2.3.1.85, 2.3.1.86), encoded by DS996351_1_210 or DS996353_1_35 or DS996354_1_40 or DS996359_1_150 or DS996359_1_69. KEGG R04958; MetaNetX MNXR109249.
- H+ + Octanoyl-ACP + Malonyl-acyl-carrierprotein- -> CO2 + 3-oxodecanoyl-acp + ACP in the cytosol. Octanoyl-[acyl-carrier protein]:malonyl-[acyl-carrier-protein] C-acyltransferase (decarboxylating) (EC 2.3.1.85, 2.3.1.86), encoded by DS996351_1_159 or DS996351_1_162 or DS996354_1_40 or DS996359_1_150 or DS996359_1_69. KEGG R04960; MetaNetX MNXR109251.
- H+ + NADPH + 3-oxodecanoyl-acp -> NADP + (R)-3-Hydroxydecanoyl-[acyl-carrier protein] in the cytosol. (3R)-3-Hydroxydecanoyl-[acyl-carrier-protein]:NADP+ oxidoreductase (EC 2.3.1.85, 2.3.1.86), encoded by DS996351_1_161 or DS996351_1_210 or DS996354_1_40 or DS996359_1_150 or DS996359_1_69. KEGG R04534; MetaNetX MNXR94941.
- (R)-3-Hydroxydecanoyl-[acyl-carrier protein] <-> H2O + (2E)-Decenoyl-[acp] in the cytosol. (3R)-3-Hydroxybutanoyl-[acyl-carrier-protein] hydro-lyase (EC 2.3.1.85, 2.3.1.86), encoded by DS996351_1_210 or DS996354_1_40 or DS996359_1_150 or DS996359_1_69 or DS996359_1_729. KEGG R04535; MetaNetX MNXR94876.
- H+ + NADH + (2E)-Decenoyl-[acp] -> NAD + Decanoyl-ACP in the cytosol. Decanoyl-[acyl-carrier protein]:malonyl-CoA C-acyltransferase(decarboxylating, oxoacyl- and enoyl-reducing) (EC 2.3.1.85, 2.3.1.86), encoded by DS996351_1_210 or DS996353_1_35 or DS996354_1_40 or DS996359_1_150 or DS996359_1_69. KEGG R04961; MetaNetX MNXR109252.
- H+ + Decanoyl-ACP + Malonyl-acyl-carrierprotein- -> CO2 + 3-oxododecanoyl-acp + ACP in the cytosol. Decanoyl-[acyl-carrier protein]:malonyl-[acyl-carrier-protein] C-acyltransferase (decarboxylating) (EC 2.3.1.85, 2.3.1.86), encoded by DS996351_1_159 or DS996351_1_162 or DS996354_1_40 or DS996359_1_150 or DS996359_1_69. KEGG R04963; MetaNetX MNXR109254.
- NADP + D-3-Hydroxydodecanoyl-[acp] <-> H+ + NADPH + 3-oxododecanoyl-acp in the cytosol. (3R)-3-Hydroxydodecanoyl-[acyl-carrier-protein]:NADP+ oxidoreductase (EC 2.3.1.85, 2.3.1.86), encoded by DS996351_1_161 or DS996351_1_210 or DS996354_1_40 or DS996359_1_150 or DS996359_1_69. KEGG R04964; MetaNetX MNXR94942.
- H2O + Decanoyl-ACP -> H+ + ACP + Decanoate in the cytosol. fatty-acyl-ACP hydrolase (EC 3.1.2.14), no gene assigned. KEGG R08158; MetaNetX MNXR111735.
- H+ + NADPH + (2E)-Decenoyl-[acp] -> NADP + Decanoyl-ACP in the cytosol. Decanoyl-[acyl-carrier protein]:malonyl-CoA C-acyltransferase(decarboxylating, oxoacyl- and enoyl-reducing and thioester-hydrolysing) (EC 2.3.1.85, 2.3.1.86), encoded by DS996351_1_210 or DS996353_1_35 or DS996354_1_40 or DS996359_1_150 or DS996359_1_69. KEGG R04962; MetaNetX MNXR109253.
- H2O + Octanoyl-ACP -> H+ + ACP + octanoate in the cytosol. fatty-acyl-ACP hydrolase (EC 3.1.2.14), no gene assigned. KEGG R08157; MetaNetX MNXR111734.
- H+ + NADPH + (2E)-Octenoyl-[acp] -> NADP + Octanoyl-ACP in the cytosol. Octanoyl-[acyl-carrier protein]:malonyl-CoA C-acyltransferase(decarboxylating, oxoacyl- and enoyl-reducing and thioester-hydrolysing) (EC 2.3.1.85, 2.3.1.86), encoded by DS996351_1_210 or DS996353_1_35 or DS996354_1_40 or DS996359_1_150 or DS996359_1_69. KEGG R04959; MetaNetX MNXR109250.
- HMA <-> H2O + (2E)-Tetradecenoyl-[acp] in the cytosol. (3R)-3-Hydroxypalmitoyl-[acyl-carrier-protein] hydro-lyase (EC 2.3.1.85, 2.3.1.86), encoded by DS996351_1_210 or DS996354_1_40 or DS996359_1_150 or DS996359_1_69 or DS996359_1_729. KEGG R04568; MetaNetX MNXR94879.
- H+ + NADH + (2E)-Tetradecenoyl-[acp] -> NAD + Myristoyl-ACP in the cytosol. Tetradecanoyl-[acyl-carrier protein]:malonyl-CoA C-acyltransferase(decarboxylating, oxoacyl- and enoyl-reducing) (EC 2.3.1.85, 2.3.1.86), encoded by DS996351_1_210 or DS996353_1_35 or DS996354_1_40 or DS996359_1_150 or DS996359_1_69. KEGG R04966; MetaNetX MNXR109255.
- H+ + Myristoyl-ACP + Malonyl-acyl-carrierprotein- -> CO2 + 3-oxohexadecanoyl-acp + ACP in the cytosol. Tetradecanoyl-[acyl-carrier protein]:malonyl-[acyl-carrier-protein] C-acyltransferase (decarboxylating) (EC 2.3.1.85, 2.3.1.86), encoded by DS996351_1_159 or DS996351_1_162 or DS996354_1_40 or DS996359_1_150 or DS996359_1_69. KEGG R04968; MetaNetX MNXR109257.
- NADP + R-3-hydroxypalmitoyl-acyl-carrierprotein- <-> H+ + NADPH + 3-oxohexadecanoyl-acp in the cytosol. (3R)-3-Hydroxypalmitoyl-[acyl-carrier-protein]:NADP+ oxidoreductase (EC 2.3.1.85, 2.3.1.86), encoded by DS996351_1_161 or DS996351_1_210 or DS996354_1_40 or DS996359_1_150 or DS996359_1_69. KEGG R04543; MetaNetX MNXR94946.
- H2O + Myristoyl-ACP -> H+ + ACP + Myristic acid in the cytosol. fatty-acyl-ACP hydrolase (EC 3.1.2.14), no gene assigned. KEGG R08159; MetaNetX MNXR111736.
- H+ + NADPH + (2E)-Tetradecenoyl-[acp] -> NADP + Myristoyl-ACP in the cytosol. Tetradecanoyl-[acyl-carrier protein]:malonyl-CoA C-acyltransferase(decarboxylating, oxoacyl- and enoyl-reducing and thioester-hydrolysing) (EC 2.3.1.85, 2.3.1.86), encoded by DS996351_1_210 or DS996353_1_35 or DS996354_1_40 or DS996359_1_150 or DS996359_1_69. KEGG R04967; MetaNetX MNXR109256.
- NADP + (R)-3-Hydroxybutanoyl-[acyl-carrier protein] <-> H+ + NADPH + Acetoacetyl-ACP in the cytosol. (3R)-3-Hydroxybutanoyl-[acyl-carrier protein]:NADP+ oxidoreductase (EC 2.3.1.85, 2.3.1.86), encoded by DS996351_1_161 or DS996351_1_210 or DS996354_1_40 or DS996359_1_150 or DS996359_1_69. KEGG R04533; MetaNetX MNXR94951.
- H+ + Malonyl-acyl-carrierprotein- + Acetyl-ACP -> CO2 + Acetoacetyl-ACP + ACP in the cytosol. Acyl-[acyl-carrier-protein]:malonyl-[acyl-carrier-protein] C-acyltransferase (decarboxylating) (EC 2.3.1.85, 2.3.1.86), encoded by DS996351_1_159 or DS996351_1_162 or DS996354_1_40 or DS996359_1_150 or DS996359_1_69. KEGG R04355; MetaNetX MNXR100912.
- H+ + NADPH + (2E)-Dodecenoyl-[acp] -> NADP + Dodecanoyl-ACP in the cytosol. Dodecanoyl-[acyl-carrier protein]: malonyl-CoA C-acyltransferase(decarboxylating, oxoacyl- and enoyl-reducing and thioester-hydrolysing) (EC 2.3.1.85, 2.3.1.86), encoded by DS996351_1_210 or DS996353_1_35 or DS996354_1_40 or DS996359_1_150 or DS996359_1_69. KEGG R04725; MetaNetX MNXR109081.
- H+ + NADPH + 4-methyl-3-oxo-hexanoyl-ACP <-> NADP + 4-methyl-3-hydroxy-hexanoyl-ACP in the cytosol. 4-methyl-3-oxo-hexanoyl-ACP:NADP+ oxidoreductase (EC 1.1.1.100), encoded by DS996351_1_161.
- H+ + NADPH + 6-methyl-3-oxo-octanoyl-ACP <-> NADP + 6-methyl-3-hydroxy-octanoyl-ACP in the cytosol. 6-methyl-3-oxo-octanoyl-ACP:NADP+ oxidoreductase (EC 1.1.1.100), encoded by DS996351_1_161.
- H+ + NADPH + 8-methyl-3-oxo-decanoyl-ACP <-> NADP + 8-methyl-3-hydroxy-decanoyl-ACP in the cytosol. 8-methyl-3-oxo-decanoyl-ACP:NADP+ oxidoreductase (EC 1.1.1.100), encoded by DS996351_1_161.
- H+ + NADPH + 10-methyl-3-oxo-dodecanoyl-ACP <-> NADP + 10-methyl-3-hydroxy-dodecanoyl-ACP in the cytosol. 10-methyl-3-oxo-dodecanoyl-ACP:NADP+ oxidoreductase (EC 1.1.1.100), encoded by DS996351_1_161.
- H+ + NADPH + 12-methyl-3-oxo-tetra-decanoyl-ACP <-> NADP + 12-methyl-3-hydroxy-tetra-decanoyl-ACP in the cytosol. 12-methyl-3-oxo-tetra-decanoyl-ACP:NADP+ oxidoreductase (EC 1.1.1.100), encoded by DS996351_1_161.
- H+ + NADPH + 14-methyl-3-oxo-hexa-decanoyl-ACP <-> NADP + 14-methyl-3-hydroxy-hexa-decanoyl-ACP in the cytosol. 14-methyl-3-oxo-hexa-decanoyl-ACP:NADP+ oxidoreductase (EC 1.1.1.100), encoded by DS996351_1_161.
- H+ + NADPH + 5-methyl-3-oxo-hexanoyl-ACP <-> NADP + 5-methyl-3-hydroxy-hexanoyl-ACP in the cytosol. 5-methyl-3-oxo-hexanoyl-ACP:NADP+ oxidoreductase (EC 1.1.1.100), encoded by DS996351_1_161.
- H+ + NADPH + 7-methyl-3-oxo-octanoyl-ACP <-> NADP + 7-methyl-3-hydroxy-octanoyl-ACP in the cytosol. 7-methyl-3-oxo-octanoyl-ACP:NADP+ oxidoreductase (EC 1.1.1.100), encoded by DS996351_1_161.
- H+ + NADPH + 9-methyl-3-oxo-decanoyl-ACP <-> NADP + 9-methyl-3-hydroxy-decanoyl-ACP in the cytosol. 9-methyl-3-oxo-decanoyl-ACP:NADP+ oxidoreductase (EC 1.1.1.100), encoded by DS996351_1_161.
- H+ + NADPH + 11-methyl-3-oxo-dodecanoyl-ACP <-> NADP + 11-methyl-3-hydroxy-dodecanoyl-ACP in the cytosol. 11-methyl-3-oxo-dodecanoyl-ACP:NADP+ oxidoreductase (EC 1.1.1.100), encoded by DS996351_1_161.
- H+ + NADPH + 13-methyl-3-oxo-tetra-decanoyl-ACP <-> NADP + 13-methyl-3-hydroxy-tetra-decanoyl-ACP in the cytosol. 13-methyl-3-oxo-tetra-decanoyl-ACP:NADP+ oxidoreductase (EC 1.1.1.100), encoded by DS996351_1_161.
- H+ + NADPH + 15-methyl-3-oxo-hexa-decanoyl-ACP <-> NADP + 15-methyl-3-hydroxy-hexa-decanoyl-ACP in the cytosol. 15-methyl-3-oxo-hexa-decanoyl-ACP:NADP+ oxidoreductase (EC 1.1.1.100), encoded by DS996351_1_161.
- H+ + NADPH + 4-methyl-3-oxo-pentanoyl-ACP <-> NADP + 4-methyl-3-hydroxy-pentanoyl-ACP in the cytosol. 4-methyl-3-oxo-pentanoyl-ACP:NADP+ oxidoreductase (EC 1.1.1.100), encoded by DS996351_1_161.
- H+ + NADPH + 6-methyl-3-oxo-heptanoyl-ACP <-> NADP + 6-methyl-3-hydroxy-heptanoyl-ACP in the cytosol. 6-methyl-3-oxo-heptanoyl-ACP:NADP+ oxidoreductase (EC 1.1.1.100), encoded by DS996351_1_161.
- H+ + NADPH + 8-methyl-3-oxo-nonanoyl-ACP <-> NADP + 8-methyl-3-hydroxy-nonanoyl-ACP in the cytosol. 8-methyl-3-oxo-nonanoyl-ACP:NADP+ oxidoreductase (EC 1.1.1.100), encoded by DS996351_1_161.
- H+ + NADPH + 10-methyl-3-oxo-undecanoyl-ACP <-> NADP + 10-methyl-3-hydroxy-undecanoyl-ACP in the cytosol. 10-methyl-3-oxo-undecanoyl-ACP:NADP+ oxidoreductase (EC 1.1.1.100), encoded by DS996351_1_161.
- H+ + NADPH + 12-methyl-3-oxo-tridecanoyl-ACP <-> NADP + 12-methyl-3-hydroxy-tridecanoyl-ACP in the cytosol. 12-methyl-3-oxo-tridecanoyl-ACP:NADP+ oxidoreductase (EC 1.1.1.100), encoded by DS996351_1_161.
- H+ + NADPH + 14-methyl-3-oxo-pentadecanoyl-ACP <-> NADP + 14-methyl-3-hydroxy-pentadecanoyl-ACP in the cytosol. 14-methyl-3-oxo-pentadecanoyl-ACP:NADP+ oxidoreductase (EC 1.1.1.100), encoded by DS996351_1_161.
- H+ + NADPH + 3-Oxooctodecanoyl-ACP <-> NADP + 3-Hydroxyoctodecanoyl-ACP in the cytosol. 3-Hydroxyoctodecanoyl-ACP:NADP+ oxidoreductase (EC 1.1.1.100), encoded by DS996351_1_161.
- H+ + NADH + trans-2,3-Dehydroacyl-[acyl-carrier protein] -> NAD + Acyl-[acyl-carrier protein] in the cytosol. acyl-[acyl-carrier-protein]:NAD+ oxidoreductase (EC 1.3.1.9), encoded by DS996353_1_35. KEGG R01403; MetaNetX MNXR106970.
- H+ + NADPH + trans-2,3-Dehydroacyl-[acyl-carrier protein] -> NADP + Acyl-[acyl-carrier protein] in the cytosol. Acyl-[acyl-carrier protein]:NADP+ oxidoreductase (A-specific) (EC 1.3.1.10, 1.3.1.104, 1.3.1.39), encoded by DS996353_1_35. KEGG R01404; MetaNetX MNXR106971.
- R-3-hydroxypalmitoyl-acyl-carrierprotein- <-> H2O + 2-Hexadecenoyl-[acyl-carrier protein] in the cytosol. (3R)-3-Hydroxypalmitoyl-[acyl-carrier protein] hydro-lyase (EC 4.2.1.59), encoded by DS996359_1_729.
- H+ + NADH + (2E)-Octadecenoyl-[acp] -> NAD + Stearoyl-[acyl-carrier protein] in the cytosol. rxn07579 (EC 1.3.1.9), encoded by DS996353_1_35. KEGG R07765; MetaNetX MNXR111353.
- H+ + NADPH + 3-oxo-cis-dodec-5-enoyl-[acyl-carrier protein] <-> NADP + (R)-3-hydroxy-cis-dodec-5-enoyl-[acyl-carrier protein] in the cytosol. 3-oxoacyl-[acyl-carrier-protein] reductase (n-C12:1) (EC 1.1.1.100), encoded by DS996351_1_161.
- (R)-3-hydroxy-cis-dodec-5-enoyl-[acyl-carrier protein] -> H2O + trans-3-cis-5-dodecenoyl-[acyl-carrier protein] in the cytosol. 3-hydroxyacyl-[acyl-carrier-protein] dehydratase (n-C12:1) (EC 4.2.1.59), encoded by DS996359_1_729.
- H+ + NADH + trans-3-cis-5-dodecenoyl-[acyl-carrier protein] <-> NAD + cis-dodec-5-enoyl-[acyl-carrier protein] in the cytosol. enoyl-[acyl-carrier-protein] reductase (NADH) (n-C12:1) (EC 1.3.1.9), encoded by DS996353_1_35.
- H+ + NADPH + trans-3-cis-5-dodecenoyl-[acyl-carrier protein] <-> NADP + cis-dodec-5-enoyl-[acyl-carrier protein] in the cytosol. enoyl-[acyl-carrier-protein] reductase (NADPH) (n-C12:1) (EC 1.3.1.10, 1.3.1.104, 1.3.1.39), encoded by DS996353_1_35.
- H+ + NADPH + 3-oxo-cis-myristol-7-eoyl-[acyl-carrier protein] <-> NADP + (R)-3-hydroxy-cis-myristol-7-eoyl-[acyl-carrier protein] in the cytosol. 3-oxoacyl-[acyl-carrier-protein] reductase (n-C14:1) (EC 1.1.1.100), encoded by DS996351_1_161.
- (R)-3-hydroxy-cis-myristol-7-eoyl-[acyl-carrier protein] -> H2O + trans-3-cis-7-myristoleoyl-[acyl-carrier protein] in the cytosol. 3-hydroxyacyl-[acyl-carrier-protein] dehydratase (n-C14:1) (EC 4.2.1.59), encoded by DS996359_1_729.
- H+ + NADH + trans-3-cis-7-myristoleoyl-[acyl-carrier protein] <-> NAD + Tetradecenoyl-ACP in the cytosol. enoyl-[acyl-carrier-protein] reductase (NADH) (n-C14:1) (EC 1.3.1.9), encoded by DS996353_1_35.
- H+ + NADPH + trans-3-cis-7-myristoleoyl-[acyl-carrier protein] <-> NADP + Tetradecenoyl-ACP in the cytosol. enoyl-[acyl-carrier-protein] reductase (NADPH) (n-C14:1) (EC 1.3.1.10, 1.3.1.104, 1.3.1.39), encoded by DS996353_1_35.
- H+ + NADPH + 3-oxo-cis-palm-9-eoyl-[acyl-carrier protein] <-> NADP + (R)-3-hydroxy-cis-palm-9-eoyl-[acyl-carrier protein] in the cytosol. 3-oxoacyl-[acyl-carrier-protein] reductase (n-C16:1) (EC 1.1.1.100), encoded by DS996351_1_161.
- (R)-3-hydroxy-cis-palm-9-eoyl-[acyl-carrier protein] -> H2O + trans-3-cis-9-palmitoleoyl-[acyl-carrier protein] in the cytosol. 3-hydroxyacyl-[acyl-carrier-protein] dehydratase (n-C16:1) (EC 4.2.1.59), encoded by DS996359_1_729.
- H+ + NADH + trans-3-cis-9-palmitoleoyl-[acyl-carrier protein] <-> NAD + Hexadecenoyl-ACP in the cytosol. enoyl-[acyl-carrier-protein] reductase (NADH) (n-C16:1) (EC 1.3.1.9), encoded by DS996353_1_35.
- H+ + NADPH + trans-3-cis-9-palmitoleoyl-[acyl-carrier protein] <-> NADP + Hexadecenoyl-ACP in the cytosol. enoyl-[acyl-carrier-protein] reductase (NADPH) (n-C16:1) (EC 1.3.1.10, 1.3.1.104, 1.3.1.39), encoded by DS996353_1_35.
- H+ + NADPH + 3-Oxooctadecanoyl-[acyl-carrier protein] <-> NADP + R-3-Hydroxyoctadecanoyl-acyl-carrierprotein- in the cytosol. 3-oxoacyl-[acyl-carrier-protein] reductase (n-C18:0) (EC 1.1.1.100), encoded by DS996351_1_161.
- R-3-Hydroxyoctadecanoyl-acyl-carrierprotein- -> H2O + trans-octadec-2-enoyl-[acyl-carrier protein] in the cytosol. 3-hydroxyacyl-[acyl-carrier-protein] dehydratase (n-C18:0) (EC 4.2.1.59), encoded by DS996359_1_729. KEGG R07764; MetaNetX MNXR94883.
- H+ + NADPH + 3-oxo-cis-vacc-11-enoyl-[acyl-carrier protein] <-> NADP + (R)-3-hydroxy-cis-vacc-11-enoyl-[acyl-carrier protein] in the cytosol. 3-oxoacyl-[acyl-carrier-protein] reductase (n-C18:1) (EC 1.1.1.100), encoded by DS996351_1_161.
- (R)-3-hydroxy-cis-vacc-11-enoyl-[acyl-carrier protein] -> H2O + trans-3-cis-11-vacceoyl-[acyl-carrier protein] in the cytosol. 3-hydroxyacyl-[acyl-carrier-protein] dehydratase (n-C18:1) (EC 4.2.1.59), encoded by DS996359_1_729.
- H+ + NADH + trans-3-cis-11-vacceoyl-[acyl-carrier protein] <-> NAD + Octadecenoyl-ACP in the cytosol. enoyl-[acyl-carrier-protein] reductase (NADH) (n-C18:1) (EC 1.3.1.9), encoded by DS996353_1_35.
- H+ + NADPH + trans-3-cis-11-vacceoyl-[acyl-carrier protein] <-> NADP + Octadecenoyl-ACP in the cytosol. enoyl-[acyl-carrier-protein] reductase (NADPH) (n-C18:1) (EC 1.3.1.10, 1.3.1.104, 1.3.1.39), encoded by DS996353_1_35.
- H2O + Octadecanoyl-ACP -> H+ + ACP + ocdca in the cytosol. fatty-acyl-ACP hydrolase (EC 3.1.2.14), no gene assigned.

Subsystem: even iso-branched-chain fatty acid biosynthesis